A KEGG organism pathway
Organism: Phascolarctos cinereus (koala) (Eukaryotes > Animals > Mammals > other Metatheria) (part 15 of 15)
Derived from the reference map by orthology, which does not show that the pathway is active here.

## Further reactions
- Prostaglandin F2alpha <=> Prostaglandin H2. Thioredoxin + Prostaglandin H2 <=> Thioredoxin disulfide + Prostaglandin F2alpha (R09506, EC 1.11.1.20). Catalysed by prostamide/prostaglandin F2alpha synthase: PRXL2B (110200413).
- FADH2 <=> FAD. FAD + NADPH + H+ <=> FADH2 + NADP+ (R09520, EC 1.5.1.30). Catalysed by biliverdin reductase / flavin reductase: BLVRB.
- Phosphatidylinositol-3,4,5-trisphosphate <=> 1-Phosphatidyl-1D-myo-inositol 3,4-bisphosphate. Phosphatidylinositol-3,4,5-trisphosphate + H2O <=> 1-Phosphatidyl-1D-myo-inositol 3,4-bisphosphate + Orthophosphate (R09827, EC 3.1.3.36, 3.1.3.86). Catalysed by inositol polyphosphate 5-phosphatase INPP5B/F: OCRL, INPP5B; phosphatidylinositol-3,4,5-trisphosphate 5-phosphatase 1: INPP5D (110198022); phosphatidylinositol-3,4,5-trisphosphate 5-phosphatase 2: INPPL1 (110195040); inositol polyphosphate 5-phosphatase INPP5E: INPP5E; synaptojanin: SYNJ2, SYNJ1.
- Leukotriene C4 <=> Leukotriene D4. Leukotriene C4 + H2O <=> Leukotriene D4 + L-Glutamate (R09875, EC 3.4.19.14). Catalysed by gamma-glutamyltranspeptidase / glutathione hydrolase / leukotriene-C4 hydrolase: GGT5, 110201755.
- 2,3-Epoxymenaquinone <=> Menaquinol. 2,3-Epoxymenaquinone + Gla protein + H2O <=> Menaquinol + Gla protein precursor + CO2 + Oxygen (R09991, EC 4.1.1.90). Catalysed by vitamin K-dependent gamma-carboxylase: GGCX.
- 2,3-Epoxymenaquinone <=> Menaquinone. 2,3-Epoxymenaquinone + Dithiothreitol <=> Menaquinone + Oxidized dithiothreitol + H2O (R09992, EC 1.17.4.4). Catalysed by vitamin-K-epoxide reductase (warfarin-sensitive): VKORC1L1, VKORC1.
- Linamarin <=> Acetone cyanohydrin. Linamarin + H2O <=> Acetone cyanohydrin + beta-D-Glucose (R10040, EC 3.2.1.21). Catalysed by beta-glucosidase: 110212514.
- N-Acetylaspartylglutamylglutamate <=> N-Acetylaspartylglutamate. N-Acetylaspartylglutamylglutamate + H2O <=> N-Acetylaspartylglutamate + L-Glutamate (R10688, EC 3.4.17.21). Catalysed by glutamate carboxypeptidase II (folate hydrolase 1): NAALAD2 (110213435).
- N-Acetylaspartylglutamate <=> N-Acetyl-L-aspartate. ATP + N-Acetyl-L-aspartate + L-Glutamate <=> ADP + Orthophosphate + N-Acetylaspartylglutamate (R10678, EC 6.3.2.41, 6.3.2.42). Catalysed by beta-citrylglutamate/N-acetylaspartylglutamate synthase: RIMKLB; N-acetylaspartylglutamate/N-acetylaspartylglutamylglutamate synthase: RIMKLA (110206227).
- N-Acetylaspartylglutamate <=> N-Acetyl-L-aspartate. N-Acetylaspartylglutamate + H2O <=> N-Acetyl-L-aspartate + L-Glutamate (R10687, EC 3.4.17.21). Catalysed by glutamate carboxypeptidase II (folate hydrolase 1): NAALAD2.
- N-Acetylaspartylglutamylglutamate <=> N-Acetylaspartylglutamate. ATP + N-Acetylaspartylglutamate + L-Glutamate <=> ADP + Orthophosphate + N-Acetylaspartylglutamylglutamate (R10693, EC 6.3.2.42). Catalysed by N-acetylaspartylglutamate/N-acetylaspartylglutamylglutamate synthase: RIMKLA.
- Very-long-chain (3R)-3-hydroxyacyl-CoA <=> Very-long-chain 3-oxoacyl-CoA. Very-long-chain (3R)-3-hydroxyacyl-CoA + NADP+ <=> Very-long-chain 3-oxoacyl-CoA + NADPH + H+ (R10826, EC 1.1.1.330). Catalysed by 17beta-estradiol 17-dehydrogenase / very-long-chain 3-oxoacyl-CoA reductase: 110203631, 110203906, 110203907, 110204030, 110204399, 110204482, 110204536, 110204542, 110220067, HSD17B12.
- Very-long-chain (3R)-3-hydroxyacyl-CoA <=> Very-long-chain trans-2,3-dehydroacyl-CoA. Very-long-chain (3R)-3-hydroxyacyl-CoA <=> Very-long-chain trans-2,3-dehydroacyl-CoA + H2O (R10827, EC 4.2.1.134). Catalysed by very-long-chain (3R)-3-hydroxyacyl-CoA dehydratase: HACD1 (110194511), HACD4 (110199237), HACD3 (110206092), HACD2 (110208125).
- 1-Phosphatidyl-1D-myo-inositol 3,5-bisphosphate <=> 1-Phosphatidyl-1D-myo-inositol 5-phosphate. 1-Phosphatidyl-1D-myo-inositol 3,5-bisphosphate + H2O <=> 1-Phosphatidyl-1D-myo-inositol 5-phosphate + Orthophosphate (R10928, EC 3.1.3.95). Catalysed by myotubularin: MTM1; myotubularin-related protein 1/2: MTMR1 (110199987), MTMR2 (110218119); myotubularin-related protein 3/4: MTMR4 (110212066), MTMR3 (110215286); myotubularin-related protein 6/7/8: MTMR7 (110201237), MTMR8 (110203161), MTMR6 (110215602); myotubularin-related protein 14: MTMR14 (110204845).
- 1-Phosphatidyl-1D-myo-inositol 5-phosphate <=> 1-Phosphatidyl-D-myo-inositol 4,5-bisphosphate. ATP + 1-Phosphatidyl-1D-myo-inositol 5-phosphate <=> ADP + 1-Phosphatidyl-D-myo-inositol 4,5-bisphosphate (R05803, EC 2.7.1.149). Catalysed by 1-phosphatidylinositol-5-phosphate 4-kinase: PIP4K2A (110194493), PIP4K2C (110210980), PIP4K2B (110215684).
- (S)-2-Aminobutanoate <=> 2-Oxobutanoate. (S)-2-Aminobutanoate + 2-Oxoglutarate <=> 2-Oxobutanoate + L-Glutamate (R10991, EC 2.6.1.42). Catalysed by branched-chain amino acid aminotransferase: BCAT1, BCAT2.
- (S)-2-Aminobutanoate <=> 2-Oxobutanoate. L-Alanine + 2-Oxobutanoate <=> Pyruvate + (S)-2-Aminobutanoate (R10992, EC 2.6.1.44). Catalysed by alanine-glyoxylate transaminase / (R)-3-amino-2-methylpropionate-pyruvate transaminase: AGXT2.
- (S)-2-Aminobutanoate <=> gamma-L-Glutamyl-L-2-aminobutyrate. ATP + L-Glutamate + (S)-2-Aminobutanoate <=> ADP + Orthophosphate + gamma-L-Glutamyl-L-2-aminobutyrate (R10993, EC 6.3.2.2). Catalysed by glutamate---cysteine ligase catalytic subunit: GCLC; glutamate---cysteine ligase regulatory subunit: GCLM.
- gamma-L-Glutamyl-L-2-aminobutyrate <=> Ophthalmate. ATP + gamma-L-Glutamyl-L-2-aminobutyrate + Glycine <=> ADP + Orthophosphate + Ophthalmate (R10994, EC 6.3.2.3). Catalysed by glutathione synthase: GSS.
- Isomaltose <=> D-Glucose. Isomaltose + H2O <=> alpha-D-Glucose + D-Glucose (R01718, EC 3.2.1.10). Catalysed by sucrase-isomaltase: SI.
- 1-Phosphatidyl-1D-myo-inositol 3,5-bisphosphate <=> 1-Phosphatidyl-1D-myo-inositol 3-phosphate. 1-Phosphatidyl-1D-myo-inositol 3,5-bisphosphate + H2O <=> 1-Phosphatidyl-1D-myo-inositol 3-phosphate + Orthophosphate (R12124, EC 3.1.3.-). Catalysed by phosphatidylinositol 3,5-bisphosphate 5-phosphatase: FIG4 (110222905).
- Polyprenol <=> Dolichol. Dolichol + NADP+ <=> Polyprenol + NADPH + H+ (R12299, EC 1.3.1.94). Catalysed by 3-oxo-5-alpha-steroid 4-dehydrogenase 3 / polyprenol reductase: SRD5A3.
- Dolichol <=> Dolichyl phosphate. CTP + Dolichol <=> CDP + Dolichyl phosphate (R01018, EC 2.7.1.108). Catalysed by dolichol kinase: DOLK (110193764).
- Dolichal <=> ditrans,polycis-Polyprenal. Dolichal + NADP+ <=> ditrans,polycis-Polyprenal + NADPH + H+ (R13444, EC 1.3.1.94). Catalysed by 3-oxo-5-alpha-steroid 4-dehydrogenase 3 / polyprenol reductase: SRD5A3.
- C22972 <=> C22966 + Hexadecanoic acid. C22972 + H2O <=> C22966 + Hexadecanoic acid (R12687, EC 3.-.-.-). Catalysed by GPI inositol-deacylase: PGAP1.
- C22966 <=> C22967. C22966 + H2O <=> C22967 + Unsaturated fatty acid (R13395, EC 3.1.1.-). Catalysed by post-GPI attachment to proteins factor 3: PGAP3.
- Daidzin <=> Daidzein. Daidzin + H2O <=> Daidzein + beta-D-Glucose (R13051, EC 3.2.1.21). Catalysed by beta-glucosidase: 110212514.
- Sialyl-3-paragloboside <=> IV4GalNAcb-SPG ganglioside. Sialyl-3-paragloboside + UDP-N-acetyl-D-galactosamine <=> IV4GalNAcb-SPG ganglioside + UDP (R13169, EC 2.4.1.165). Catalysed by beta-1,4-N-acetylgalactosaminyltransferase 2: B4GALNT2 (110215651).
- Globo-H <=> Globo-A. Globo-H + UDP-N-acetyl-D-galactosamine <=> Globo-A + UDP (R13171, EC 2.4.1.40). Catalysed by histo-blood group ABO system transferase: ABO.
- Globo-H <=> Globo-B. Globo-H + UDP-D-galactose <=> Globo-B + UDP (R13172, EC 2.4.1.37). Catalysed by histo-blood group ABO system transferase: ABO.
- 5alpha-Pregnane-3,20-dione <=> 5alpha-Pregnan-17alpha-ol-3,20-dione. 5alpha-Pregnane-3,20-dione + [Reduced NADPH---hemoprotein reductase] + Oxygen <=> 5alpha-Pregnan-17alpha-ol-3,20-dione + [Oxidized NADPH---hemoprotein reductase] + H2O (R13212, EC 1.14.14.19). Catalysed by steroid 17alpha-monooxygenase / 17alpha-hydroxyprogesterone deacetylase: CYP17A1.
- (GlcN)1 (Man)3 (EtN)2 (P)2 (protein)1 (Ino-P)1 <=> (GalNAc)1 (GlcN)1 (Man)3 (EtN)2 (P)2 (protein)1 (Ino-P)1. UDP-N-acetyl-D-galactosamine + G13046 <=> UDP + G13350 (R13390). Catalysed by post-GPI attachment to proteins factor 4: PGAP4 (110219116).
- (GalNAc)1 (GlcN)1 (Man)3 (EtN)2 (P)2 (protein)1 (Ino-P)1 <=> (Gal)1 (GalNAc)1 (GlcN)1 (Man)3 (EtN)2 (P)2 (protein)1 (Ino-P)1. UDP-D-galactose + G13350 <=> UDP + G13351 (R13391, EC 2.4.1.62). Catalysed by ganglioside galactosyltransferase: B3GALT4.
- 21-Deoxycortisol <=> 11beta-Hydroxyandrost-4-ene-3,17-dione. 21-Deoxycortisol + [Reduced NADPH---hemoprotein reductase] + Oxygen <=> 11beta-Hydroxyandrost-4-ene-3,17-dione + Acetate + [Oxidized NADPH---hemoprotein reductase] + H2O (R13460, EC 1.14.14.32). Catalysed by steroid 17alpha-monooxygenase / 17alpha-hydroxyprogesterone deacetylase: CYP17A1.
- Acyl-[acyl-carrier protein] + Malonyl-[acyl-carrier protein] <=> 3-Oxoacyl-[acyl-carrier protein] + CO2 + Acyl-carrier protein (R02768, EC 2.3.1.179). Catalysed by 3-oxoacyl-[acyl-carrier-protein] synthase II: OXSM.

## Other genes on the map
- UQCRFS1 (110207439): ubiquinol-cytochrome c reductase iron-sulfur subunit [K00411; EC 7.1.1.8]
- CYTB (4108299): cytochrome b [K00412]
- CYC1 (110214368): ubiquinol-cytochrome c reductase cytochrome c1 subunit [K00413]
- UQCRC1 (110217023): ubiquinol-cytochrome c reductase core subunit 1 [K00414]
- UQCRC2 (110193476): ubiquinol-cytochrome c reductase core subunit 2 [K00415]
- UQCRH (110209299): ubiquinol-cytochrome c reductase subunit 6 [K00416]
- UQCRB (110195910): ubiquinol-cytochrome c reductase subunit 7 [K00417]
- UQCRQ (110211695): ubiquinol-cytochrome c reductase subunit 8 [K00418]
- 110201223: ubiquinol-cytochrome c reductase subunit 9 [K00419]
- UQCR10 (110215249): ubiquinol-cytochrome c reductase subunit 9 [K00419]
- UQCR11 (110223452): ubiquinol-cytochrome c reductase subunit 10 [K00420]
- SCD5 (110209752): stearoyl-CoA desaturase 5 [K00507; EC 1.14.19.1]
- SCD (110214010): acyl-CoA desaturase isoform X1 [K00507; EC 1.14.19.1]
- B3GAT1 (110195865): galactosylgalactosylxylosylprotein 3-beta-glucuronosyltransferase 1 isoform X1 [K00735; EC 2.4.1.135]
- ST6GAL2 (110209426): beta-galactoside alpha-2,6-sialyltransferase 2 isoform X1 [K00779; EC 2.4.3.1]
- ATP4A (110201386): potassium-transporting ATPase alpha chain 1 [K01542; EC 7.2.2.19]
- ATP4B (110193383): potassium-transporting ATPase subunit beta [K01543; EC 7.2.2.19]
- LOC110195855 (110195855): non-gastric H+/K+-exchanging ATPase [K01544; EC 7.2.2.19]
- LOC110195856 (110195856): non-gastric H+/K+-exchanging ATPase [K01544; EC 7.2.2.19]
- LOC110195881 (110195881): non-gastric H+/K+-exchanging ATPase [K01544; EC 7.2.2.19]
- LOC110195885 (110195885): non-gastric H+/K+-exchanging ATPase [K01544; EC 7.2.2.19]
- GLCE (110205598): D-glucuronyl C5-epimerase [K01793; EC 5.1.3.17]
- ATP8 (4108295): ATP synthase F0 subunit 8 [K02125]
- ATP6 (4108294): ATP synthase F0 subunit 6 [K02126]
- ATP5PB (110218711): ATP synthase F(0) complex subunit B1, mitochondrial [K02127]
- ATP5MC2 (110194079): ATP synthase F(0) complex subunit C2, mitochondrial isoform X1 [K02128]
- 110196488: F-type H+-transporting ATPase subunit c [K02128]
- ATP5MC3 (110211591): ATP synthase F(0) complex subunit C3, mitochondrial isoform X1 [K02128]
- ATP5MC1 (110215697): ATP synthase F(0) complex subunit C1, mitochondrial [K02128]
- ATP5MF (110223179): ATP synthase subunit f, mitochondrial [K02130]
- 110213720: F-type H+-transporting ATPase subunit 6 [K02131]
- ATP5PF (110214797): ATP synthase-coupling factor 6, mitochondrial [K02131]
- ATP5F1A (110207966): ATP synthase subunit alpha, mitochondrial [K02132]
- ATP5F1B (110210947): LOW QUALITY PROTEIN: ATP synthase subunit beta, mitochondrial [K02133; EC 7.1.2.2]
- ATP5F1D (110223475): ATP synthase subunit delta, mitochondrial [K02134]
- ATP5F1E (110205157): ATP synthase subunit epsilon, mitochondrial [K02135]
- ATP5F1C (110193350): ATP synthase subunit gamma, mitochondrial isoform X1 [K02136]
- 110208420: F-type H+-transporting ATPase subunit O [K02137]
- ATP5PO (110214903): ATP synthase subunit O, mitochondrial [K02137]
- ATP5PD (110219280): ATP synthase subunit d, mitochondrial [K02138]
- ATP5MG (110207191): ATP synthase subunit g, mitochondrial [K02140]
- ATP6V1H (110221361): V-type proton ATPase subunit H isoform X1 [K02144]
- ATP6V1A (110222274): LOW QUALITY PROTEIN: V-type proton ATPase catalytic subunit A [K02145; EC 7.1.2.2]
- ATP6V0D2 (110196741): V-type proton ATPase subunit d 2 isoform X1 [K02146]
- ATP6V0D1 (110210409): V-type proton ATPase subunit d 1 [K02146]
- ATP6V1B2 (110196393): V-type proton ATPase subunit B, brain isoform [K02147]
- ATP6V1B1 (110218379): V-type proton ATPase subunit B, kidney isoform [K02147]
- ATP6V1C1 (110196447): V-type proton ATPase subunit C 1 [K02148]
- ATP6V1C2 (110212619): LOW QUALITY PROTEIN: V-type proton ATPase subunit C 2 [K02148]
- ATP6V1D (110220600): V-type proton ATPase subunit D [K02149]
- ATP6V1E1 (110218717): V-type proton ATPase subunit E 1 [K02150]
- ATP6V1F (110219229): LOW QUALITY PROTEIN: V-type proton ATPase subunit F [K02151]
- ATP6V1G3 (110197695): V-type proton ATPase subunit G 3 [K02152]
- ATP6V1G2 (110199297): V-type proton ATPase subunit G 2 isoform X1 [K02152]
- ATP6V1G1 (110211372): V-type proton ATPase subunit G 1 [K02152]
- ATP6V0E1 (110196075): V-type proton ATPase subunit e 1 [K02153]
- ATP6V0E2 (110201968): V-type proton ATPase subunit e 2 [K02153]
- TCIRG1 (110195437): V-type proton ATPase 116 kDa subunit a [K02154]
- ATP6V0A2 (110196835): V-type proton ATPase 116 kDa subunit a [K02154]
- ATP6V0A1 (110198367): V-type proton ATPase 116 kDa subunit a isoform X1 [K02154]
- ATP6V0A4 (110216320): V-type proton ATPase 116 kDa subunit a [K02154]
- 110207206: V-type H+-transporting ATPase 16kDa proteolipid subunit [K02155]
- 110212359: V-type H+-transporting ATPase 16kDa proteolipid subunit [K02155]
- ATP6V0C (110221580): V-type proton ATPase 16 kDa proteolipid subunit [K02155]
- 110222488: V-type H+-transporting ATPase 16kDa proteolipid subunit [K02155]
- COX1 (4108296): cytochrome c oxidase subunit I [K02256; EC 7.1.1.9]
- COX11 (110212095): cytochrome c oxidase assembly protein subunit 11 [K02258]
- COX17 (110208071): cytochrome c oxidase assembly protein subunit 17 [K02260]
- COX2 (4108297): cytochrome c oxidase subunit II [K02261]
- COX3 (4108298): cytochrome c oxidase subunit III [K02262]
- COX4I1 (110210342): cytochrome c oxidase subunit 4 [K02263]
- COX4I2 (110211413): cytochrome c oxidase subunit 4 [K02263]
- COX5A (110213939): cytochrome c oxidase subunit 5a [K02264]
- COX5B (110206557): cytochrome c oxidase subunit 5b [K02265]
- 110221912: cytochrome c oxidase subunit 5b [K02265]
- COX6A2 (110220457): cytochrome c oxidase subunit 6a [K02266]
- COX6A1 (110222749): cytochrome c oxidase subunit 6a [K02266]
- COX6B1 (110202014): cytochrome c oxidase subunit 6b [K02267]
- COX6B2 (110219939): cytochrome c oxidase subunit 6b [K02267]
- COX6C (110196119): cytochrome c oxidase subunit 6c [K02268]
- 110202023: cytochrome c oxidase subunit 7a [K02270]
- 110202034: cytochrome c oxidase subunit 7a [K02270]
- COX7A2 (110217707): cytochrome c oxidase subunit 7a [K02270]
- COX7A2L (110218562): cytochrome c oxidase subunit 7a [K02270]
- COX7B (110193034): cytochrome c oxidase subunit 7b [K02271]
- COX7C (110222825): cytochrome c oxidase subunit 7c [K02272]
- COX8A (110223582): cytochrome c oxidase subunit 8 [K02273]
- FUOM (110214064): L-fucose mutarotase [K02431; EC 5.1.3.29]
- GNPDA2 (110211456): glucosamine-6-phosphate isomerase 2 isoform X1 [K02564; EC 3.5.99.6]
- GNPDA1 (110220896): glucosamine-6-phosphate isomerase 1 [K02564; EC 3.5.99.6]
- 110222569: glucosamine-6-phosphate isomerase 1-like [K02564; EC 3.5.99.6]
- NDST1 (110192898): bifunctional heparan sulfate N-deacetylase/N-sulfotransferase 1 isoform X1 [K02576; EC 3.5.1.-, 2.8.2.8]
- NDST2 (110221434): bifunctional heparan sulfate N-deacetylase/N-sulfotransferase 2 isoform X1 [K02577; EC 3.5.1.-, 2.8.2.8]
- 110195665: bifunctional heparan sulfate N-deacetylase/N-sulfotransferase 3 [K02578; EC 3.5.1.-, 2.8.2.8]
- NDST4 (110218628): bifunctional heparan sulfate N-deacetylase/N-sulfotransferase 4 [K02579; EC 3.5.1.-, 2.8.2.8]
- SLC33A1 (110210112): acetyl-coenzyme A transporter 1 isoform X1 [K03372; EC 2.3.1.-]
- ATP6V0B (110200235): V-type proton ATPase 21 kDa proteolipid subunit [K03661]
- ATP6AP1 (110200350): V-type proton ATPase subunit S1 [K03662]
- ST3GAL6 (110202307): LOW QUALITY PROTEIN: type 2 lactosamine alpha-2,3-sialyltransferase [K03792; EC 2.4.3.6]
- 110213343: NADH dehydrogenase (ubiquinone) Fe-S protein 4 [K03937]
- NDUFS4 (110216203): NADH dehydrogenase [ubiquinone] iron-sulfur protein 4, mitochondrial [K03937]
- NDUFS5 (110206320): NADH dehydrogenase [ubiquinone] iron-sulfur protein 5 [K03938]
- 110198946: NADH dehydrogenase (ubiquinone) Fe-S protein 6 [K03939]
- NDUFS6 (110201212): LOW QUALITY PROTEIN: NADH dehydrogenase [ubiquinone] iron-sulfur protein 6, mitochondrial [K03939]
- NDUFV3 (110199159): NADH dehydrogenase [ubiquinone] flavoprotein 3, mitochondrial [K03944]
- 110196432: NADH dehydrogenase (ubiquinone) 1 alpha subcomplex subunit 1 [K03945]
- NDUFA1 (110200038): NADH dehydrogenase [ubiquinone] 1 alpha subcomplex subunit 1 [K03945]
- NDUFA2 (110220951): NADH dehydrogenase [ubiquinone] 1 alpha subcomplex subunit 2 [K03946]
- NDUFA3 (110219908): NADH dehydrogenase [ubiquinone] 1 alpha subcomplex subunit 3 [K03947]
- COXFA4L2 (110210967): NADH dehydrogenase [ubiquinone] 1 alpha subcomplex subunit 4-like 2 [K03948]
- COXFA4 (110217602): cytochrome c oxidase subunit NDUFA4 [K03948]
- NDUFA5 (110194181): NADH dehydrogenase [ubiquinone] 1 alpha subcomplex subunit 5 [K03949]
- NDUFA6 (110205861): NADH dehydrogenase [ubiquinone] 1 alpha subcomplex subunit 6 [K03950]
- NDUFA7 (110202106): NADH dehydrogenase [ubiquinone] 1 alpha subcomplex subunit 7 [K03951]
- NDUFA8 (110194955): NADH dehydrogenase [ubiquinone] 1 alpha subcomplex subunit 8 [K03952]
- NDUFA9 (110218727): NADH dehydrogenase [ubiquinone] 1 alpha subcomplex subunit 9, mitochondrial [K03953]
- NDUFA10 (110198841): NADH dehydrogenase [ubiquinone] 1 alpha subcomplex subunit 10, mitochondrial [K03954]
- NDUFAB1 (110214596): acyl carrier protein, mitochondrial [K03955]
- NDUFA11 (110197455): NADH dehydrogenase [ubiquinone] 1 alpha subcomplex subunit 11 [K03956]
- NDUFB1 (110204385): NADH dehydrogenase [ubiquinone] 1 beta subcomplex subunit 1 [K03957]
- NDUFB2 (110216136): NADH dehydrogenase [ubiquinone] 1 beta subcomplex subunit 2, mitochondrial [K03958]
- NDUFB3 (110197231): NADH dehydrogenase [ubiquinone] 1 beta subcomplex subunit 3 [K03959]
- NDUFB4 (110208079): NADH dehydrogenase [ubiquinone] 1 beta subcomplex subunit 4 [K03960]
- NDUFB5 (110204606): NADH dehydrogenase [ubiquinone] 1 beta subcomplex subunit 5, mitochondrial [K03961]
- NDUFB6 (110200844): NADH dehydrogenase [ubiquinone] 1 beta subcomplex subunit 6 [K03962]
- NDUFB7 (110203437): NADH dehydrogenase [ubiquinone] 1 beta subcomplex subunit 7 [K03963]
- NDUFB8 (110194368): NADH dehydrogenase [ubiquinone] 1 beta subcomplex subunit 8, mitochondrial isoform X1 [K03964]
- NDUFB9 (110193323): NADH dehydrogenase [ubiquinone] 1 beta subcomplex subunit 9 [K03965]
- NDUFB10 (110222053): NADH dehydrogenase [ubiquinone] 1 beta subcomplex subunit 10 [K03966]
- NDUFC1 (110194911): NADH dehydrogenase [ubiquinone] 1 subunit C1, mitochondrial [K03967]
- GPAA1 (110214309): glycosylphosphatidylinositol anchor attachment 1 protein isoform X1 [K05289]
- PIGK (110195698): GPI-anchor transamidase isoform X1 [K05290]
- PIGS (110192239): LOW QUALITY PROTEIN: GPI transamidase component PIG-S [K05291]
- PIGT (110206579): GPI transamidase component PIG-T [K05292]
- PIGU (110216852): phosphatidylinositol glycan anchor biosynthesis class U protein isoform X1 [K05293]
- 110203137: cytochrome c [K08738]
- CYCS (110213139): cytochrome c [K08738]
- 110218003: cytochrome c [K08738]
- 110218411: cytochrome c [K08738]
- B4GALNT3 (110218701): beta-1,4-N-acetylgalactosaminyltransferase 3 isoform X1 [K09656; EC 2.4.1.244]
- B4GALNT4 (110202986): N-acetyl-beta-glucosaminyl-glycoprotein 4-beta-N-acetylgalactosaminyltransferase 1 [K09657; EC 2.4.1.244]
- 110204330: N-acetyl-beta-glucosaminyl-glycoprotein 4-beta-N-acetylgalactosaminyltransferase 1-like [K09657; EC 2.4.1.244]
- CHST8 (110207398): carbohydrate sulfotransferase 8 [K09672; EC 2.8.2.-]
- CHST9 (110195777): carbohydrate sulfotransferase 9 isoform X1 [K09673; EC 2.8.2.-]
- 110223636: carbohydrate sulfotransferase 8-like [K09673; EC 2.8.2.-]
- CHST10 (110212771): carbohydrate sulfotransferase 10 isoform X1 [K09674; EC 2.8.2.-]
- B3GAT2 (110217665): galactosylgalactosylxylosylprotein 3-beta-glucuronosyltransferase 2 [K10157; EC 2.4.1.135]
- FADS1 (110195308): fatty acid desaturase 1 [K10224; EC 1.14.19.44]
- NDUFB11 (110217509): LOW QUALITY PROTEIN: NADH dehydrogenase [ubiquinone] 1 beta subcomplex subunit 11, mitochondrial [K11351]
- NDUFA12 (110221795): NADH dehydrogenase [ubiquinone] 1 alpha subcomplex subunit 12 [K11352]
- NDUFA13 (110196178): NADH dehydrogenase [ubiquinone] 1 alpha subcomplex subunit 13 [K11353]
- PDHX (110192599): dihydrolipoamide dehydrogenase-binding protein of pyruvate dehydrogenase complex [K13997]
- PFKFB1 (110202693): 6-phosphofructo-2-kinase/fructose-2, 6-bisphosphatase 1 isoform X1 [K19028; EC 2.7.1.105, 3.1.3.46]
- PFKFB2 (110219588): 6-phosphofructo-2-kinase/fructose-2, 6-bisphosphatase 2 isoform X1 [K19029; EC 2.7.1.105, 3.1.3.46]
- PFKFB4 (110216953): 6-phosphofructo-2-kinase/fructose-2, 6-bisphosphatase 4 isoform X1 [K19030; EC 2.7.1.105, 3.1.3.46]

Name of this pathway: Metabolic pathways - Phascolarctos cinereus (koala)
KEGG pathway pcw01100

## Modules complete in this genome
- Steroid hormone biosynthesis, cholesterol => pregnenolone => progesterone (M00107)
- C21-Steroid hormone biosynthesis, progesterone => cortisol/cortisone (M00109)
- C19/C18-Steroid hormone biosynthesis, pregnenolone => androstenedione => estrone (M00110)
- Serine biosynthesis, glycerate-3P => serine (M00020)
- GABA (gamma-Aminobutyrate) shunt (M00027)
- Thyroid hormone biosynthesis, tyrosine => triiodothyronine/thyroxine (M00043)
- C10-C20 isoprenoid biosynthesis, non-plant eukaryotes (M00367)
- Urea cycle (M00029)
- Methionine degradation (M00035)
- Ubiquinone biosynthesis, eukaryotes, 4-hydroxybenzoate + polyprenyl-PP => ubiquinone (M00128)
- Ascorbate biosynthesis, animals, glucose-1P => ascorbate (M00129)
- Pyrimidine degradation, uracil => beta-alanine, thymine => 3-aminoisobutanoate (M00046)
- De novo purine biosynthesis, PRPP + glutamine => IMP (M00048)
- Adenine ribonucleotide biosynthesis, IMP => ADP,ATP (M00049)
- Guanine ribonucleotide biosynthesis, IMP => GDP,GTP (M00050)
- Pyrimidine ribonucleotide biosynthesis, UMP => UDP/UTP,CDP/CTP (M00052)
- Inositol phosphate metabolism, PI=> PIP2 => Ins(1,4,5)P3 => Ins(1,3,4,5)P4 (M00130)
- Inositol phosphate metabolism, Ins(1,3,4,5)P4 => Ins(1,3,4)P3 => myo-inositol (M00131)
- Inositol phosphate metabolism, Ins(1,3,4)P3 => phytate (M00132)
- Polyamine biosynthesis, arginine => ornithine => putrescine (M00134)
- Lysine degradation, lysine => saccharopine => acetoacetyl-CoA (M00032)
- Deoxyribonucleotide biosynthesis, ADP/GDP/CDP/UDP => dATP/dGTP/dCTP/dUTP (M00053)
- Methionine salvage pathway (M00034)
- Leucine degradation, leucine => acetoacetate + acetyl-CoA (M00036)
- beta-Oxidation, acyl-CoA synthesis (M00086)
- GABA biosynthesis, eukaryotes, putrescine => GABA (M00135)
- GPI-anchor biosynthesis, core oligosaccharide (M00065)
- Lactosylceramide biosynthesis (M00066)
- C1-unit interconversion, eukaryotes (M00141)
- NADH:ubiquinone oxidoreductase, mitochondria (M00142)
- N-glycan precursor biosynthesis (M00055)
- Glycosaminoglycan biosynthesis, linkage tetrasaccharide (M00057)
- Glycosaminoglycan biosynthesis, chondroitin sulfate backbone (M00058)
- Glycosaminoglycan biosynthesis, heparan sulfate backbone (M00059)
- Cysteine biosynthesis, homocysteine + serine => cysteine (M00338)
- Melatonin biosynthesis, animals, tryptophan => serotonin => melatonin (M00037)
- Tryptophan metabolism, tryptophan => kynurenine => 2-aminomuconate (M00038)
- Catecholamine biosynthesis, tyrosine => dopamine => noradrenaline => adrenaline (M00042)
- Tyrosine degradation, tyrosine => homogentisate (M00044)
- Histidine degradation, histidine => N-formiminoglutamate => glutamate (M00045)
- Creatine pathway (M00047)
- NADH dehydrogenase (ubiquinone) Fe-S protein/flavoprotein complex, mitochondria (M00143)
- NADH dehydrogenase (ubiquinone) 1 alpha subcomplex (M00146)
- Citrate cycle, first carbon oxidation, oxaloacetate => 2-oxoglutarate (M00010)
- Glycolysis, core module involving three-carbon compounds (M00002)
- Gluconeogenesis, oxaloacetate => fructose-6P (M00003)
- Pentose phosphate pathway (Pentose phosphate cycle) (M00004)
- PRPP biosynthesis, ribose-5P => PRPP (M00005)
- Pentose phosphate pathway, oxidative phase, glucose-6P => ribulose-5P (M00006)
- Glycolysis (Embden-Meyerhof pathway), glucose => pyruvate (M00001)
- Glutathione biosynthesis, glutamate => glutathione (M00118)
- Fatty acid elongation in endoplasmic reticulum (M00415)
- Pentose phosphate pathway, non-oxidative phase, fructose-6P => ribose-5P (M00007)
- Cholecalciferol biosynthesis (M00103)
- Conjugated bile acid biosynthesis, cholate => taurocholate/glycocholate (M00106)
- Glucuronate pathway (uronate pathway) (M00014)
- Proline biosynthesis, glutamate => proline (M00015)
- Coenzyme A biosynthesis, pantothenate => CoA (M00120)
- C5 isoprenoid biosynthesis, mevalonate pathway (M00095)
- Acylglycerol degradation (M00098)
- Sphingosine biosynthesis (M00099)
- Sphingosine degradation (M00100)
- Cholesterol biosynthesis, FPP => cholesterol (M00101)
- Propanoyl-CoA metabolism, propanoyl-CoA => succinyl-CoA (M00741)
- Purine degradation, xanthine => urea (M00546)
- Cytochrome bc1 complex respiratory unit (M00151)
- Cytochrome bc1 complex (M00152)
- Cytochrome c oxidase (M00154)
- UDP-Glc biosynthesis, Glc => UDP-Glc (M00549)
- Betaine biosynthesis, choline => betaine (M00555)
- Glycine cleavage system (M00621)
- Galactose degradation, Leloir pathway, galactose => alpha-D-glucose-1P (M00632)
- UDP-Gal biosynthesis, Gal => UDP-Gal (M00554)
- Sulfoglycolipids biosynthesis, ceramide/1-alkyl-2-acylglycerol => sulfatide/seminolipid (M00067)
- Glycosphingolipid biosynthesis, globo-series, LacCer => Gb4Cer (M00068)
- Glycosphingolipid biosynthesis, ganglio series, LacCer => GT3 (M00069)
- Glycosphingolipid biosynthesis, lacto-series, LacCer => Lc4Cer (M00070)
- Glycosphingolipid biosynthesis, neolacto-series, LacCer => nLc4Cer (M00071)
- N-glycosylation by oligosaccharyltransferase (M00072)
- N-glycan precursor trimming (M00073)
- N-glycan biosynthesis, complex type (M00075)
- Dermatan sulfate degradation (M00076)
- Chondroitin sulfate degradation (M00077)
- V-type ATPase, eukaryotes (M00160)
- Heparan sulfate degradation (M00078)
- Keratan sulfate degradation (M00079)
- Fatty acid biosynthesis, initiation (M00082)
- Fatty acid biosynthesis, elongation (M00083)
- Pyruvate oxidation, pyruvate => acetyl-CoA (M00307)
- Fatty acid elongation in mitochondria (M00085)
- beta-Oxidation (M00087)
- Triacylglycerol biosynthesis (M00089)
- Phosphatidylcholine (PC) biosynthesis, choline => PC (M00090)
- Phosphatidylcholine (PC) biosynthesis, PE => PC (M00091)
- Phosphatidylethanolamine (PE) biosynthesis, ethanolamine => PE (M00092)
- Ceramide biosynthesis (M00094)
- beta-Oxidation, peroxisome, VLCFA (M00861)
- Fatty acid biosynthesis in mitochondria, animals (M00873)
- Heme biosynthesis, animals and fungi, glycine => heme (M00868)
- Tetrahydrobiopterin biosynthesis, GTP => BH4 (M00842)
- Arginine biosynthesis, ornithine => arginine (M00844)
- Glycogen degradation, glycogen => glucose-6P (M00855)
- Glycogen biosynthesis, glucose-1P => glycogen/starch (M00854)
- Lipoic acid biosynthesis, eukaryotes, octanoyl-ACP => dihydrolipoyl-H (M00882)
- Lipoic acid biosynthesis, animals and bacteria, octanoyl-ACP => dihydrolipoyl-H => dihydrolipoyl-E2 (M00883)
- Molybdenum cofactor biosynthesis, GTP => molybdenum cofactor (M00880)
- UDP-GlcNAc biosynthesis, eukaryotes, Fru-6P => UDP-GlcNAc (M00892)
- O-glycan biosynthesis, mannose type (core M3) (M00872)
- beta-Oxidation, peroxisome, tri/dihydroxycholestanoyl-CoA => choloyl/chenodeoxycholoyl-CoA (M00862)
- Pyrimidine deoxyribonucleotide biosynthesis, UDP => dTTP (M00938)
- Proline degradation, proline => glutamate (M00970)
- Proline metabolism (M00972)
- Guanine ribonucleotide degradation, GMP => Urate (M00959)
- CMP-Neu5Ac/Neu5Gc biosynthesis, animals, UDP-GlcNAc => CMP-Neu5Ac => CMP-Neu5Gc (M00955)
- Betaine metabolism, animals, betaine => glycine (M00974)
- Adenine ribonucleotide degradation, AMP => Urate (M00958)
- NAD biosynthesis, tryptophan => quinolinate => NAD (M00912)
- GDP-L-Fuc biosynthesis, GDP-Man => GDP-L-Fuc (M01016)
- C19-Steroid hormone biosynthesis (androgen backdoor pathway), pregnenolone => androsterone => dihydrotestosterone (M00977)
- GPI-anchor remodeling (M00983)
- UDP-GlcNAc biosynthesis, GlcNAc => UDP-GlcNAc (M01003)
- GDP-Man biosynthesis, Man => GDP-Man (M01015)
- GDP-L-Fuc biosynthesis, L-Fuc => GDP-L-Fuc (M01001)
- GDP-Man biosynthesis, Fru-6P => GDP-Man (M01000)
- C19-Steroid hormone biosynthesis, pregnenolone => testosterone => dihydrotestosterone (M00976)

## Related pathways
- Glycolysis / Gluconeogenesis; Citrate cycle (TCA cycle); Pentose phosphate pathway; Pentose and glucuronate interconversions; Fructose and mannose metabolism; Galactose metabolism; Ascorbate and aldarate metabolism; Fatty acid biosynthesis; Fatty acid elongation; Fatty acid degradation; Steroid biosynthesis; Primary bile acid biosynthesis; Ubiquinone and other terpenoid-quinone biosynthesis; Steroid hormone biosynthesis; Oxidative phosphorylation; Arginine biosynthesis; Purine metabolism; Caffeine metabolism; Pyrimidine metabolism; Alanine, aspartate and glutamate metabolism; Glycine, serine and threonine metabolism; Cysteine and methionine metabolism; Valine, leucine and isoleucine degradation; Valine, leucine and isoleucine biosynthesis; Lysine degradation; Arginine and proline metabolism; Histidine metabolism; Tyrosine metabolism; Phenylalanine metabolism; Tryptophan metabolism; Phenylalanine, tyrosine and tryptophan biosynthesis; beta-Alanine metabolism; Taurine and hypotaurine metabolism; Phosphonate and phosphinate metabolism; Selenocompound metabolism; D-Amino acid metabolism; Glutathione metabolism; Starch and sucrose metabolism; N-Glycan biosynthesis; Other glycan degradation; Mucin type O-glycan biosynthesis; Various types of N-glycan biosynthesis; Other types of O-glycan biosynthesis; Mannose type O-glycan biosynthesis; Amino sugar and nucleotide sugar metabolism; Neomycin, kanamycin and gentamicin biosynthesis; Glycosaminoglycan degradation; Glycosaminoglycan biosynthesis - chondroitin sulfate / dermatan sulfate; Glycosaminoglycan biosynthesis - keratan sulfate; Glycosaminoglycan biosynthesis - heparan sulfate / heparin; Biosynthesis of various nucleotide sugars; Glycerolipid metabolism; Inositol phosphate metabolism; Glycosylphosphatidylinositol (GPI)-anchor biosynthesis; Glycerophospholipid metabolism; Ether lipid metabolism; Arachidonic acid metabolism; Linoleic acid metabolism; alpha-Linolenic acid metabolism; Sphingolipid metabolism; Glycosphingolipid biosynthesis - lacto and neolacto series; Glycosphingolipid biosynthesis - globo and isoglobo series; Glycosphingolipid biosynthesis - ganglio series; Pyruvate metabolism; Glyoxylate and dicarboxylate metabolism; Propanoate metabolism; Butanoate metabolism; C5-Branched dibasic acid metabolism; One carbon pool by folate; Thiamine metabolism; Riboflavin metabolism; Vitamin B6 metabolism; Nicotinate and nicotinamide metabolism; Pantothenate and CoA biosynthesis; Biotin metabolism; Lipoic acid metabolism; Folate biosynthesis; Retinol metabolism; Porphyrin metabolism; Terpenoid backbone biosynthesis; Nitrogen metabolism; Sulfur metabolism; Metabolism of xenobiotics by cytochrome P450; Drug metabolism - cytochrome P450; Drug metabolism - other enzymes; Biosynthesis of unsaturated fatty acids
